Degradation of aromatic compounds - Candidatus Pantoea carbekii US
KEGG pathway pck01220
Organism: Candidatus Pantoea carbekii US (Prokaryotes > Bacteria > Enterobacteria > Pantoea)
Derived from the reference map by orthology, which does not show that the pathway is active here.
Class: Pathway map

## Reactions
  Phenol => 4-Hydroxybenzoate. 4-Hydroxybenzoate <=> Phenol + CO2 (R01238, EC 4.1.1.61). Catalysed by flavin prenyltransferase: BMSBPS_0166.
